Carbon fixation in photosynthetic organisms in an organism or community that the file does not name
Subsystem of Eubacterium_SEED_model (itsamit/BovineGut), a genome-scale metabolic model of an organism or community that the file does not name. It holds 5 reactions and 10 genes.
The model file names no subsystems; reactions are grouped by the subsystem or pathway that their identifiers have in BiGG, VMH, KEGG or MetaCyc, so a group may be only a fragment of its pathway.

1. ATP:D-ribulose-5-phosphate 1-phosphotransferase, EC 2.7.1.19
   ATP + D-Ribulose5-phosphate <=> ADP + H+ + D-Ribulose 1,5-bisphosphate  (cytosol_0)
   Genes: fig|6666666.1032887.peg.2291

2. Sedoheptulose 1,7-bisphosphate D-glyceraldehyde-3-phosphate-lyase, EC 4.1.2.-, 4.1.2.13
   Sedoheptulose 1,7-bisphosphate <=> Glycerone-phosphate + D-Erythrose4-phosphate  (cytosol_0)
   Genes: fig|6666666.1032887.peg.2882 or fig|6666666.1032887.peg.2566

3. D Fructose 6 phosphate D glyceraldehyde 3 phosphate glycolaldehyde transferase, EC 2.2.1.1
   D-fructose-6-phosphate + Glyceraldehyde3-phosphate <=> D-Xylulose5-phosphate + D-Erythrose4-phosphate  (cytosol_0)
   Genes: fig|6666666.1032887.peg.893 or fig|6666666.1032887.peg.1855 or fig|6666666.1032887.peg.1856 or fig|6666666.1032887.peg.894

4. Sedoheptulose 1,7-bisphosphate 1-phosphohydrolase, EC 3.1.3.11, 3.1.3.37
   H2O + Sedoheptulose 1,7-bisphosphate => Phosphate + Sedoheptulose7-phosphate  (cytosol_0)
   Genes: fig|6666666.1032887.peg.2665 or fig|6666666.1032887.peg.586

5. D fructose 6 phosphate D erythrose 4 phosphate lyase adding phosphate acetyl phosphate forming, EC 4.1.2.22
   Phosphate + D-fructose-6-phosphate => H2O + Acetylphosphate + D-Erythrose4-phosphate  (cytosol_0)
   Genes: fig|6666666.1032887.peg.1996